One subsystem of 1163740.3 (emmamglass/PATHGENN), a genome-scale metabolic model of Helicobacter pylori Shi112: 19 reactions and 22 genes.
The model file names no subsystems; reactions are grouped by the subsystem or pathway that their identifiers have in BiGG, VMH, KEGG or MetaCyc, so a group may be only a fragment of its pathway.
Gene identifiers with a prefix, such as hhp:HPSH112_06235, appear to be sequence matches in KEGG and can belong to other species.

1. Shikimate 5-Dehydrogenase, EC 1.1.1.25, 1.1.1.282
   Shikimate + NADP ⇌ 3-Dehydroshikimate + NADPH + H+  (cytosol)
   Genes: hhp:HPSH112_06235

2. 3-DEHYDROQUINATE-DEHYDRATASE-RXN, EC 4.2.1.10
   5-Dehydroquinate ⇌ H2O + 3-Dehydroshikimate  (cytosol)
   Genes: hps:HPSH_02125

3. L-Arogenate hydro-lyase (decarboxylating), EC 4.2.1.51, 4.2.1.91
   Pretyrosine + H+ → L-Phenylalanine + H2O + CO2  (cytosol)
   Genes: ipo:Ilyop_1568 or lri:NCTC12151_00836

4. Dahpsyn-Rxn.N, EC 2.5.1.54, 4.1.2.15
   H2O + Phosphoenolpyruvate + D-Erythrose4-phosphate → DAHP + Phosphate  (cytosol)
   Genes: hhp:HPSH112_00645

5. 3-Dehydroquinate-Synthase-Rxn.D, EC 4.2.3.4
   DAHP → Phosphate + 5-Dehydroquinate  (cytosol)
   Genes: hhp:HPSH112_01715

6. L-arogenate:2-oxoglutarate aminotransferase, EC 2.6.1.57, 2.6.1.78
   Oxaloacetate + Pretyrosine ⇌ L-Aspartate + Prephenate  (cytosol)
   Genes: mdv:C5Q96_00430

7. Prephenate Dehydratase, EC 4.2.1.51, 4.2.1.91
   Prephenate + H+ → Phenylpyruvate + H2O + CO2  (cytosol)
   Genes: ipo:Ilyop_1568 or lri:NCTC12151_00836

8. Prephenate Dehydrogenase, EC 1.3.1.12
   NAD + Prephenate → NADH + CO2 + p-hydroxyphenylpyruvate  (cytosol)
   Genes: hhp:HPSH112_06925

9. ATP:shikimate 3-phosphotransferase, EC 2.7.1.71
   ATP + Shikimate ⇌ ADP + H+ + 3-phosphoshikimate  (cytosol)
   Genes: hhp:HPSH112_00770

10. 3-Phosphoshikimate 1-Carboxyvinyltransferase, EC 2.5.1.19
   3-phosphoshikimate + Phosphoenolpyruvate → 5-O--1-Carboxyvinyl-3-phosphoshikimate + Phosphate  (cytosol)
   Genes: hhp:HPSH112_05210 or rar:RIA_1481

11. Chorismate Synthase, EC 4.2.3.5
   5-O--1-Carboxyvinyl-3-phosphoshikimate → Phosphate + Chorismate  (cytosol)
   Genes: hhp:HPSH112_03695

12. ANS, EC 4.1.3.27
   Chorismate + L-Glutamine → Anthranilate + Pyruvate + L-Glutamate + H+  (cytosol)
   Genes: hps:HPSH_06640 or hhp:HPSH112_06425 or hpyg:HPOKI673_06450

13. ANPRT, EC 2.4.2.18
   Anthranilate + PRPP → N-5-phosphoribosyl-anthranilate + PPi + H+  (cytosol)
   Genes: hhp:HPSH112_06420 or daa:AKL17_1428

14. Pra Isomerase, EC 5.3.1.24
   N-5-phosphoribosyl-anthranilate ⇌ 1-(2-carboxyphenylamino)-1-deoxyribulose 5-phosphate  (cytosol)
   Genes: hhp:HPSH112_06415

15. 1-(2-Carboxyphenylamino)-1-deoxy-D-ribulose-5-phosphate, EC 4.1.1.48
   1-(2-carboxyphenylamino)-1-deoxyribulose 5-phosphate + H+ → H2O + CO2 + Indoleglycerol phosphate  (cytosol)
   Genes: hhp:HPSH112_01680 or hhp:HPSH112_06415

16. (1S,2R)-1-C-(Indol-3-Yl)Glycerol 3-Phosphate D-Glyceraldehyde-3-Phosphate-Lyase, EC 4.1.2.8, 4.2.1.20
   Indoleglycerol phosphate ⇌ indol + Glyceraldehyde3-phosphate  (cytosol)
   Genes: hhp:HPSH112_06410 or hhp:HPSH112_06405

17. L-Serine hydro-lyase (adding indoleglycerol-phosphate), EC 4.2.1.122, 4.2.1.20
   L-Serine + indol → L-Tryptophan + H2O  (cytosol)
   Genes: hhp:HPSH112_06410 or hhp:HPSH112_06405

18. Chorismate Pyruvate-Lyase (Amino-Accepting; Anthranilate-Forming), EC 4.1.3.27
   NH3 + Chorismate → H2O + Pyruvate + H+ + Anthranilate  (cytosol)
   Genes: hps:HPSH_06640 or hhp:HPSH112_06425 or hpyg:HPOKI673_06450

19. Chorismate Mutase, EC 5.4.99.5
   Chorismate → Prephenate  (cytosol)
   Genes: hhp:HPSH112_01755

Subsystem: Phenylalanine, tyrosine and tryptophan biosynthesis